AGORA2 Bacillus licheniformis ATCC 14580: Arginine and proline metabolism
Organism: Bacillus licheniformis ATCC 14580
36 reactions and 38 genes.

1. 1-Pyrroline-4-hydroxy-2-carboxylate aminohydrolase (decyclizing), EC 3.5.4.22
   1-Pyrroline-4-hydroxy-2-carboxylate + Water + proton ⇌ 2,5-Dioxopentanoate + Ammonium  (cytosol)
   Genes: g.649.peg.1457

2. 5-deoxyadenosine nuclosidase
   5-Deoxyadenosine + Water → 5-deoxyribose + Adenine  (cytosol)

3. acetylornithine transaminase, EC 2.6.1.11
   N(2)-acetyl-L-ornithine + 2-Oxoglutarate ⇌ 2-acetamido-5-oxopentanoate + L-glutamate  (cytosol)
   Genes: 279010.5.peg.2378

4. glutamate 5-kinase, EC 2.7.2.11
   ATP + L-glutamate → ADP + L-Glutamate 5-phosphate  (cytosol)
   Genes: 279010.5.peg.2845 or 279010.5.peg.866

5. Glutamate-5-semialdehyde dehydrogenase, reversible, EC 1.2.1.41
   L-Glutamate 5-phosphate + proton + Nicotinamide adenine dinucleotide phosphate - reduced ⇌ L-Glutamate 5-semialdehyde + Nicotinamide adenine dinucleotide phosphate + hydrogenphosphate  (cytosol)
   Genes: 279010.5.peg.2844 or 279010.5.peg.867

6. ornithine transacetylase, EC 2.3.1.35
   N(2)-acetyl-L-ornithine + L-glutamate ⇌ N-acetyl-L-glutamate(2-) + Ornithine  (cytosol)
   Genes: 279010.5.peg.2288 or 279010.5.peg.64

7. acetylglutamate kinase, EC 2.7.2.8
   N-acetyl-L-glutamate(2-) + ATP → N-acetyl-L-gamma-glutamyl phosphate(3-) + ADP  (cytosol)
   Genes: 279010.5.peg.2377

8. putative succinylornthine synthesis (hypothetical reaction)
   Ornithine + Succinate → Water + N2-Succinyl-L-ornithine  (cytosol)

9. ornithine transaminase, EC 2.6.1.13
   2-Oxoglutarate + Ornithine → L-Glutamate 5-semialdehyde + L-glutamate  (cytosol)
   Genes: g.649.peg.3409

10. Adenosylmethionine Decarboxylase, EC 4.1.1.50
   S-Adenosyl-L-methionine + proton ⇌ S-Adenosylmethioninamine + Carbon dioxide  (cytosol)
   Genes: g.649.peg.2160

11. allophanate hydrolase, EC 3.5.1.54
   Allophanate + Water + 3 proton → 2 Carbon dioxide + 2 Ammonium  (cytosol)
   Genes: g.649.peg.3770 and g.649.peg.3383

12. Arginine deiminase, EC 3.5.3.6
   L-arginine + Water → L-citrulline + Ammonium  (cytosol)
   Genes: g.649.peg.3256 or g.649.peg.3256

13. arginine decarboxylase, EC 4.1.1.19
   L-arginine + proton → agmatinium(2+) + Carbon dioxide  (cytosol)
   Genes: g.649.peg.649

14. agmatinase, EC 3.5.3.11
   agmatinium(2+) + Water → Putrescine + Urea  (cytosol)
   Genes: g.649.peg.3160

15. Carbamate kinase
   ATP + Carbon dioxide + Ammonium → ADP + Carbamoyl phosphate + 2 proton  (cytosol)
   Genes: g.649.peg.184 or g.649.peg.3445

16. N-acetylornithine carbamoyltransferase, EC 2.1.3.9
   N(2)-acetyl-L-ornithine + Carbamoyl phosphate → N-Acetyl-L-citrulline + hydrogenphosphate  (cytosol)
   Genes: 279010.5.peg.2381 or 279010.5.peg.2954

17. L-Erythro-4-Hydroxyglutamate:2-Oxoglutarate Aminotransferase, EC 2.6.1.1
   2-Oxoglutarate + erythro-4-hydroxy-L-glutamate(1-) → 4-hydroxy-2-oxoglutarate(2-) + L-glutamate  (cytosol)
   Genes: g.649.peg.367 or g.649.peg.1530

18. 2-dehydro-3-deoxy-phosphogluconate aldolase, EC 4.1.2.14
   4-hydroxy-2-oxoglutarate(2-) ⇌ glyoxylate + Pyruvate  (cytosol)
   Genes: ((g.649.peg.3992 or g.649.peg.3576) and (g.649.peg.3576 or g.649.peg.3992)) or (g.649.peg.3992 or g.649.peg.3576)

19. gamma-glutamyl-gamma aminobutyric acid dehydrogenase, EC 1.2.1.-
   gamma-glutamyl-gamma-butyraldehyde + Water + Nicotinamide adenine dinucleotide phosphate ⇌ gamma-glutamyl-gamma aminobutyric acid + 2 proton + Nicotinamide adenine dinucleotide phosphate - reduced  (cytosol)
   Genes: g.649.peg.1072

20. Gamma-glutamyl-gamma aminobutyric acid dehydrogenase, NAD, EC 1.2.1.-
   gamma-glutamyl-gamma-butyraldehyde + Water + Nicotinamide adenine dinucleotide ⇌ gamma-glutamyl-gamma aminobutyric acid + 2 proton + Nicotinamide adenine dinucleotide - reduced  (cytosol)
   Genes: g.649.peg.1072

21. methylthioadenosine nucleosidase, EC 3.2.2.16
   5-Methylthioadenosine + Water → 5-Methylthio-D-ribose + Adenine  (cytosol)
   Genes: g.649.peg.2753 and g.649.peg.2753

22. 5-methylthioribose kinase, EC 2.7.1.100
   5-Methylthio-D-ribose + ATP → 5-Methylthio-5-deoxy-D-ribose 1-phosphate + ADP + proton  (cytosol)
   Genes: g.649.peg.880

23. 5-Methylthioribose-1-Phosphate Isomerase, EC 5.3.1.23
   5-Methylthio-5-deoxy-D-ribose 1-phosphate ⇌ 5-Methylthio-5-deoxy-D-ribulose 1-phosphate  (cytosol)
   Genes: g.649.peg.243

24. 5-Methylthio-5-Deoxy-D-Ribulose 1-Phosphate Dehydratase, EC 4.2.1.109
   5-Methylthio-5-deoxy-D-ribulose 1-phosphate → 2,3-diketo-5-methylthio-1-phosphopentane + Water  (cytosol)
   Genes: g.649.peg.569

25. Nitric Oxide Synthase (Intermediate Forming), EC 1.14.13.39
   L-arginine + proton + Nicotinamide adenine dinucleotide phosphate - reduced + O2 → Water + Nicotinamide adenine dinucleotide phosphate + N-(omega)-Hydroxyarginine  (cytosol)
   Genes: g.649.peg.4144

26. N-(omega)-Hydroxyarginine,NADPH:oxygen oxidoreductase (nitric-oxide-forming), EC 1.14.13.165
   Nicotinamide adenine dinucleotide phosphate - reduced + 2 N-(omega)-Hydroxyarginine + 2 O2 → 2 L-citrulline + 2 Water + proton + Nicotinamide adenine dinucleotide phosphate + 2 Nitric oxide  (cytosol)
   Genes: g.649.peg.4144

27. L-ProlineNADP+ 5-oxidoreductase, EC 1.5.1.2
   Nicotinamide adenine dinucleotide phosphate + L-proline ⇌ 1-Pyrroline-5-carboxylate + 2 proton + Nicotinamide adenine dinucleotide phosphate - reduced  (cytosol)
   Genes: 279010.5.peg.2846 or 279010.5.peg.394 or 279010.5.peg.751

28. L-ProlineNAD+ 5-Oxidoreductase, EC 1.5.1.2, 1.5.99.8
   Nicotinamide adenine dinucleotide + L-proline → 1-Pyrroline-5-carboxylate + 2 proton + Nicotinamide adenine dinucleotide - reduced  (cytosol)
   Genes: g.649.peg.936 or (g.649.peg.1309 or g.649.peg.1436)

29. Proline Dehydrogenase, EC 1.5.-.-, 1.5.99.8
   Flavin adenine dinucleotide oxidized + L-proline → 1-Pyrroline-5-carboxylate + Flavin adenine dinucleotide reduced + proton  (cytosol)
   Genes: g.649.peg.2512

30. Succinylarginine dihydrolase, EC 2.6.1.69
   2 Water + 2 proton + N2-Succinyl-L-arginine → Carbon dioxide + 2 Ammonium + N2-Succinyl-L-ornithine  (cytosol)
   Genes: g.649.peg.3256

31. Spermidine acetyltransferase, EC 2.3.1.57
   Acetyl-CoA + Spermidine → N(1)-acetylspermidinium(2+) + Coenzyme A + proton  (cytosol)
   Genes: g.649.peg.1178

32. Spermidine acetyltransferase (N8), EC 2.3.1.57, 2.6.1.29
   Acetyl-CoA + Spermidine → Coenzyme A + proton + N(8)-acetylspermidinium(2+)  (cytosol)
   Genes: g.649.peg.1178

33. N-succinyl-L-citrulline desuccinylase (spontaneous)
   Water + N-succinyl-L-citrulline → L-citrulline + proton + Succinate  (cytosol)

34. L-hydroxyproline oxidase (NAD), reversible, EC 1.5.1.2, 1.5.1.12
   L-1-Pyrroline-3-hydroxy-5-carboxylate + 2 proton + Nicotinamide adenine dinucleotide - reduced ⇌ trans-4-hydroxy-L-proline + Nicotinamide adenine dinucleotide  (cytosol)
   Genes: g.649.peg.936

35. L-hydroxyproline oxidase (NADP), reversible, EC 1.5.1.2, 1.5.1.12
   L-1-Pyrroline-3-hydroxy-5-carboxylate + 2 proton + Nicotinamide adenine dinucleotide phosphate - reduced ⇌ trans-4-hydroxy-L-proline + Nicotinamide adenine dinucleotide phosphate  (cytosol)
   Genes: g.649.peg.936

36. Proline dehydrogenase (trans-4-Hydroxy-L-proline), irreversible
   trans-4-hydroxy-L-proline + Flavin adenine dinucleotide oxidized → L-1-Pyrroline-3-hydroxy-5-carboxylate + Flavin adenine dinucleotide reduced + proton  (cytosol)
   Genes: g.649.peg.2512